De Novo Triacylglycerol Biosynthesis TG(8:0/i-14:0/15:0) (PW147592)

Organism: Mus musculus
Category: Metabolic
Propagated by homology from PW038482

Description:
A triglyceride (TG, triacylglycerol, TAG, or triacylglyceride) is an ester derived from glycerol and three fatty acids. Triglycerides are the main constituents of body fat in humans and other animals, as well as vegetable fat. They are also present in the blood to enable the bidirectional transference of adipose fat and blood glucose from the liver, and are a major component of human skin oils. (Wikipedia) De novo biosynthesis of triglycerides is also known as the phosphatidic acid pathway, and it is mainly associated with the liver and adipose tissue. All membrane-localized enzymes are coloured dark green in the image. First, dihydroxyacetone phosphate (or glycerone phosphate) from glycolysis is used by the cytosolic enzyme glycerol-3-phosphate dehydrogenase [NAD(+)] to synthesize sn-glycerol 3-phosphate. Second, the mitochondrial outer membrane enzyme glycerol-3-phosphate acyltransferase esterifies an acyl-group to the sn-1 position of sn-glycerol 3-phosphate to form 1-acyl-sn-glycerol 3-phosphate (lysophosphatidic acid or LPA). The next three steps are localized to the endoplasmic reticulum membrane. The enzyme 1-acyl-sn-glycerol-3-phosphate acyltransferase converts LPA into phosphatidic acid (1,2-diacyl-sn-glycerol 3-phosphate) by esterifying an acyl-group to the sn-2 position of the glycerol backbone. Next, magnesium-dependent phosphatidate phosphatase catalyzes the conversion of phosphatidic acid into diacylglycerol. Last, the enzyme diacylglycerol O-acyltransferase synthesizes triacylglycerol from diacylglycerol and a fatty acyl-CoA.

Reactions among these elements:
1. Dihydroxyacetone phosphate + NADH => Glycerol 3-phosphate + NAD; catalysed by Glycerol-3-phosphate dehydrogenase [NAD(+)], cytoplasmic (Gpd1)
2. Octanoyl-CoA + Glycerol 3-phosphate => Coenzyme A + LysoPA(8:0/0:0); catalysed by Glycerol-3-phosphate acyltransferase (Gpam)
3. LysoPA(8:0/0:0) + Isotetradecanoyl-CoA => Coenzyme A + PA(8:0/i-14:0); catalysed by 1-Acyl-sn-glycerol-3-phosphate acyltransferase (Agpat2)
4. PA(8:0/i-14:0) + Water => DG(8:0/i-14:0/0:0) + Phosphate; catalysed by Phosphatidate phosphatase (Lpin1)
5. DG(8:0/i-14:0/0:0) + Pentadecanoyl-CoA => TG(8:0/i-14:0/15:0) + Coenzyme A; catalysed by Diacylglycerol O-acyltransferase

Proteins:
Glycerol-3-phosphate dehydrogenase [NAD(+)], cytoplasmic (Gpd1, P13707)

Metabolites:
Coenzyme A; DG(8:0/i-14:0/0:0); Dihydroxyacetone phosphate; Glycerol 3-phosphate; Hydrogen Ion; Isotetradecanoyl-CoA; LysoPA(8:0/0:0); NAD; NADH; Octanoyl-CoA; PA(8:0/i-14:0); Pentadecanoyl-CoA; Phosphate; TG(8:0/i-14:0/15:0); Water